Path2Models BMID000000142503: Reactions with no subsystem
Organism: Cronobacter sakazakii ES15
22 reactions and 55 genes.

reaction | equation | compartment | EC | gene rule | PMID
MNXR56677_i: succinate:acceptor oxidoreductase | AH2 + fumarate(2-) ⇌ succinate(2-) + an oxidized electron acceptor | intracellular | 1.3.99.1 | ES15_0468 or ES15_0469 or ES15_0470 or ES15_0471 or ES15_2705 or ES15_2706 or ES15_2707 or ES15_2708 | -
MNXR15065_i: R02508 | H(+) + succinate(2-) + cystathionine ⇌ L-cysteine zwitterion + O-succinyl-L-homoserinate(1-) | intracellular | 2.5.1.48 | ES15_3737 | -
MNXR15807_i: O3-acetyl-L-serine:thiosulfate 2-amino-2-carboxyethyltransferase (reducing, L-cysteine-forming) | H(+) + thioredoxin + trioxidosulfanidosulfate(1-) + O-acetyl-L-serine zwitterion ⇌ thioredoxin disulfide + acetate + L-cysteine zwitterion + HSO(3)(-) | intracellular | 2.5.1.47, 2.5.1.49, 4.2.99.8 | ES15_1093 or ES15_1098 or ES15_2933 | -
MNXR1171_i: citrate oxaloacetate-lyase (forming acetate from the pro-S carboxymethyl group of citrate) | citrate ⇌ acetate + oxaloacetate | intracellular | 4.1.3.6 | ES15_0598 or ES15_0599 or ES15_0600 or ES15_2709 | -
MNXR4427_i: methanol:hydrogen-peroxide oxidoreductase | 2 H2O + formaldehyde ⇌ methanol + hydrogen peroxide | intracellular | 1.11.1.21, 1.11.1.6, 1.11.1.7 | ES15_2296 or ES15_0652 | -
MNXR17316_i: R07462 | C15814 ⇌ C15815 | intracellular | 2.7.7.73 | ES15_3621 | -
MNXR17319_i: R07465 | 2-iminoacetate + C15815 + L-tyrosine zwitterion ⇌ 4-methyl-5-(2-phosphonatooxyethyl)thiazole(2-) | intracellular | - | ES15_3623 | -
MNXR17318_i: R07464 | 4-methyl-5-(2-phosphonatooxyethyl)thiazole(2-) ⇌ C15815 + 1-deoxy-D-xylulose 5-phosphate(2-) + L-tyrosine zwitterion | intracellular | - | ES15_3623 or ES15_3624 | -
MNXR14767_i: Cystathionine L-homocysteine-lyase (deaminating) | H2O + cystathionine ⇌ homocysteine zwitterion + NH4(+) + pyruvate | intracellular | 4.4.1.8 | ES15_0569 or ES15_1579 or ES15_2131 | -
MNXR56370_i: 2-Acetolactate pyruvate-lyase (carboxylating) | pyruvate + 2-Hydroxyethyl-ThPP ⇌ H(+) + 2-acetyllactate + Thiamine diphosphate | intracellular | 2.2.1.6 | ES15_1122 or ES15_3243 or ES15_3244 or ES15_3711 or ES15_3712 | -
MNXR4132_i: pyruvate:NAD+ 2-oxidoreductase (CoA-acetylating) | CoA + pyruvate + NAD(+) ⇌ NADH(2-) + CO(2) + acetyl-CoA(4-) | intracellular | 1.2.1.-, 1.2.1.51, 1.2.4.1, 1.8.1.4, 2.3.1.12 | ES15_1810 or ES15_2537 or ES15_3206 or ES15_3207 or ES15_3208 | -
MNXR48676_i: Acetyl-CoA:carbon-dioxide ligase (ADP-forming) | acetyl-CoA(4-) + Carboxybiotin-carboxyl-carrier protein ⇌ malonyl-CoA(5-) + Holo-[carboxylase] | intracellular | 6.4.1.2 | ES15_1156 or ES15_3146 or ES15_3593 or ES15_3594 | -
MNXR48675_i: biotin-carboxyl-carrier-protein:carbon-dioxide ligase (ADP-forming) | ATP + bicarbonate + Holo-[carboxylase] ⇌ Carboxybiotin-carboxyl-carrier protein + ADP + phosphate | intracellular | 6.3.4.14 | ES15_3594 or ES15_1156 or ES15_3146 or ES15_3593 | -
MNXR595_i: 2-Oxoglutarate dehydrogenase complex | CoA + 2-oxoglutarate + NAD(+) ⇌ NADH(2-) + CO(2) + succinyl-CoA(5-) | intracellular | 1.2.1.52, 1.2.4.2, 1.8.1.4, 2.3.1.61 | ES15_2703 or ES15_2704 or ES15_3206 | -
MNXR48458_i: 2-oxoglutarate:[dihydrolipoyllysine-residue succinyltransferase]-lipoyllysine 2-oxidoreductase (decarboxylating, acceptor-succinylating) | 2 H(+) + 2-oxoglutarate + Enzyme N6-(lipoyl)lysine ⇌ CO(2) + [Dihydrolipoyllysine-residue succinyltransferase] S-succinyldihydrolipoyllysine | intracellular | 1.2.4.2 | ES15_2703 or ES15_2704 or ES15_3206 | -
MNXR55423_i: R09094 | H(+) + formate ⇌ CO(2) + H2 | intracellular | - | ES15_2211 or ES15_2212 or ES15_2215 or ES15_3025 or ES15_3774 or ES15_3775 or ES15_3776 or ES15_3777 | -
MNXR5662_i: RXN-13158.c | NAD(+) + (2R,3S)-3-isopropylmalate(2-) ⇌ NADH(2-) + CO(2) + 4-methyl-2-oxopentanoate | intracellular | 1.1.1.85 | ES15_3248 | -
MNXR15207_i: 2-Propyn-1-al:NAD+ oxidoreductase | H2O + prop-2-ynal + NAD(+) ⇌ 2 H(+) + NADH(2-) + propynoate | intracellular | 1.2.1.3 | ES15_1865 | -
MNXR2968_i: L-Histidinol:NAD+ oxidoreductase | 3 H(+) + 2 NADH(2-) + L-histidine zwitterion ⇌ L-histidinol(1+) + H2O + 2 NAD(+) | intracellular | 1.1.1.23 | ES15_1436 | -
MNXR30608_i: citrate hydroxymutase | isocitrate(3-) ⇌ citrate | intracellular | 4.2.1.3 | ES15_1801 or ES15_3202 | -
MNXR6217_i: 3-isopropylmalate dehydratase | (2S)-2-isopropylmalate(2-) ⇌ (2R,3S)-3-isopropylmalate(2-) | intracellular | 4.2.1.33 | ES15_3249 or ES15_3250 | -
BIOMASS_REACTION | glycine + L-tyrosine zwitterion + L-aspartate(1-) + L-lysinium(1+) + L-threonine zwitterion + L-isoleucine zwitterion + L-leucine zwitterion + L-valine zwitterion + L-argininium(1+) + L-asparagine zwitterion + glutamate(1-) + L-glutamine zwitterion + L-proline + L-histidine zwitterion + L-alanine zwitterion + L-serine + L-cysteine zwitterion + L-methionine zwitterion + L-phenylalanine + L-tryptophan zwitterion + AMP + GMP(3-) + CMP + UMP(2-) + dAMP + dGMP(2-) + dCMP(2-) + dTMP + glycogen + ATP → ADP + phosphate + biomass | biomass | - | - | -

Genes: ES15_0468, ES15_0469, ES15_0470, ES15_0471, ES15_2705, ES15_2706, ES15_2707, ES15_2708, ES15_0598, ES15_0599, ES15_0600, ES15_2709, ES15_3594, ES15_1156, ES15_3146, ES15_3593, ES15_1093, ES15_1098, ES15_2933, ES15_1865, ES15_1122, ES15_3243, ES15_3244, ES15_3711, ES15_3712, ES15_2296, ES15_0652, ES15_3623, ES15_3624, ES15_3621, ES15_3737, ES15_0569, ES15_1579, ES15_2131, ES15_1801, ES15_3202, ES15_1810, ES15_2537, ES15_3206, ES15_3207, ES15_3208, ES15_2703, ES15_2704, ES15_2211, ES15_2212, ES15_2215, ES15_3025, ES15_3774, ES15_3775, ES15_3776, ES15_3777, ES15_3248, ES15_3249, ES15_3250, ES15_1436